Cardiolipin Biosynthesis CL(22:6(4Z,7Z,10Z,13Z,16Z,19Z)/20:5(5Z,8Z,11Z,14Z,17Z)/20:4(5Z,8Z,11Z,14Z)/20:3(11Z,14Z,17Z)) (SMP0252781)

Organism: Homo sapiens
Category: Metabolite Pathway / Metabolic

Description:
Cardiolipin (CL) is an important component of the inner mitochondrial membrane where it constitutes about 20% of the total lipid composition. It is essential for the optimal function of numerous enzymes that are involved in mitochondrial energy metabolism (Wikipedia). Cardiolipin biosynthesis occurs mainly in the mitochondria, but there also exists an alternative synthesis route for CDP-diacylglycerol that takes place in the endoplasmic reticulum. This second route may supplement this pathway. All membrane-localized enzymes are coloured dark green in the image. First, dihydroxyacetone phosphate (or glycerone phosphate) from glycolysis is used by the cytosolic enzyme glycerol-3-phosphate dehydrogenase [NAD(+)] to synthesize sn-glycerol 3-phosphate. Second, the mitochondrial outer membrane enzyme glycerol-3-phosphate acyltransferase esterifies an acyl-group to the sn-1 position of sn-glycerol 3-phosphate to form 1-acyl-sn-glycerol 3-phosphate (lysophosphatidic acid or LPA). Third, the enzyme 1-acyl-sn-glycerol-3-phosphate acyltransferase converts LPA into phosphatidic acid (PA or 1,2-diacyl-sn-glycerol 3-phosphate) by esterifying an acyl-group to the sn-2 position of the glycerol backbone. PA is then transferred to the inner mitochondrial membrane to continue cardiolipin synthesis. Fourth, magnesium-dependent phosphatidate cytidylyltransferase catalyzes the conversion of PA into CDP-diacylglycerol. Fifth, CDP-diacylglycerol--glycerol-3-phosphate 3-phosphatidyltransferase synthesizes phosphatidylglycerophosphate (PGP). Sixth, phosphatidylglycerophosphatase and protein-tyrosine phosphatase dephosphorylates PGP to form phosphatidylglycerol (PG). Last, cardiolipin synthase catalyzes the synthesis of cardiolipin by transferring a phosphatidyl group from a second CDP-diacylglycerol to PG. It requires a divalent metal cation cofactor.

Reactions among these elements:
1. Dihydroxyacetone phosphate + NADH => Glycerol 3-phosphate + NAD; enzyme: Glycerol-3-phosphate dehydrogenase [NAD(+)], cytoplasmic (GPD1)
2. Docosahexaenoyl-CoA + Glycerol 3-phosphate => Coenzyme A + LysoPA(22:6(4Z,7Z,10Z,13Z,16Z,19Z)/0:0); enzyme: Glycerol-3-phosphate acyltransferase (GPAM)

Proteins:
Glycerol-3-phosphate dehydrogenase [NAD(+)], cytoplasmic (GPD1, P21695); 1-Acyl-sn-glycerol-3-phosphate acyltransferase epsilon (AGPAT5, Q9NUQ2); Phosphatidate cytidylyltransferase 2 (CDS2, O95674); CDP-diacylglycerol--glycerol-3-phosphate 3-phosphatidyltransferase, mitochondrial (PGS1, Q32NB8); Phosphatidylglycerophosphatase and protein-tyrosine phosphatase 1 (PTPMT1, Q8WUK0); Cardiolipin synthase (CRLS1, Q9UJA2); Glycerol-3-phosphate acyltransferase

Genes in the diagram:
GPAM

Metabolites:
Coenzyme A; Cytidine monophosphate; Cytidine triphosphate; Dihydroxyacetone phosphate; Docosahexaenoyl-CoA; Eicosapentaenoyl-CoA; Glycerol 3-phosphate; Hydrogen Ion; LysoPA(22:6(4Z,7Z,10Z,13Z,16Z,19Z)/0:0); NAD; NADH; PA(22:6(4Z,7Z,10Z,13Z,16Z,19Z)/20:5(5Z,8Z,11Z,14Z,17Z)); PG(16:0/16:0); Phosphate; Pyrophosphate; Water

References:
PMID 16678169, PMID 21173190, PMID 22409430, PMID 16460752, PMID 24549054, PMID 7772607, PMID 14702039, PMID 17974005